One subsystem of Model Exported from COBRA Toolbox (hongzhonglu/yeast_GEM_multi_omics_analysis), a genome-scale metabolic model of Saccharomyces cerevisiae S288C: 11 reactions and 19 genes.

1. hydrogen peroxide reductase (thioredoxin)
   H+ + hydrogen peroxide + TRX1 → 2 H2O + TRX1 disulphide  (cytoplasm)
   Genes: (TRX2 and AHP1) or (TRX1 and AHP1)
   Note: MetaNetX ID curated (PR #220) | model.S(608,437) curated (PR #222)

2. thioredoxin reductase (NADPH)
   NADPH + TRX1 disulphide → NADP(+) + TRX1  (cytoplasm)
   Genes: (TRR1 and TRX2) or (TRR1 and TRX1) or TRR1
   Note: alternative MetaNetX ID MNXR137353 (PR #220) | model.S(601,796) curated (PR #222)

3. L-cysteinylglycine dipeptidase
   H2O + L-cysteinylglycine ⇌ L-cysteine + L-glycine  (cytoplasm)
   Genes: DUG1
   Note: added after new annotation (PR #142)

4. Cys-Gly metallodipeptidase DUG1 (EC 3.4.13.-) (Deficient in utilization of glutathione protein 1) (GSH degradosomal complex subunit DUG1)
   H2O + R-S-Cysteinylglycine ⇌ L-glycine + S-Substituted L-cysteine  (cytoplasm)
   Genes: DUG1
   Note: added after new annotation (PR #142)

5. S-adenosylmethioninamine:cadaverine 3-aminopropyltransferase
   S-adenosylmethioninamine + cadaverine → 5'-S-methyl-5'-thioadenosine + H+ + aminopropylcadaverine  (cytoplasm)
   Genes: SPE3 or SPE4
   Note: New rxns from databases curation (PR #304)

6. glutathione oxidoreductase
   glutathione disulfide + H+ + NADPH → 2 glutathione + NADP(+)  (cytoplasm)
   Genes: (GRX1 and GLR1) or (GRX3 and GLR1) or (GRX2 and GLR1) or (GRX4 and GLR1)

7. glutathione peridoxase
   2 glutathione + hydrogen peroxide → glutathione disulfide + 2 H2O  (cytoplasm)
   Genes: URE2 or GPX2 or GRX1 or GRX2 or HYR1 or GPX1
   Note: rxnDirection curated (PR #227)

8. glutathione:dehydroascorbate oxidoreductase
   2 glutathione + dehydroascorbate ⇌ glutathione disulfide + ascorbate  (cytoplasm)
   Genes: ECM4
   Note: added after new annotation (PR #142) | MetaNetX ID curated (PR #220)

9. Glutathione S-transferase 1 (EC 2.5.1.18) (GST-I)
   glutathione + RX ⇌ HX + R-S-glutathione  (cytoplasm)
   Genes: GTO3 or ECM4
   Note: added after new annotation (PR #142) | MetaNetX ID curated (PR #220)

10. glutathione oxidoreductase
   glutathione disulfide + H+ + NADPH → 2 glutathione + NADP(+)  (cytoplasm)
   Genes: GRX5 and GLR1

11. glutathione peroxidase, mitochondria
   2 glutathione + hydrogen peroxide → glutathione disulfide + 2 H2O  (cytoplasm)
   Genes: GRX5
   Note: rxnDirection curated (PR #227)

Subsystem: Glutathione metabolism